Glutamate metabolism in Lactobacillus delbrueckii subsp bulgaricus ND02
Subsystem of AGORA2 Lactobacillus delbrueckii subsp bulgaricus ND02, a genome-scale metabolic model of Lactobacillus delbrueckii subsp bulgaricus ND02, version 2.01. It holds 3 reactions and 4 genes.
Reactions are grouped by the subsystem they have in other AGORA2 strains.

1. glutamate racemase, EC 5.1.1.3
   D-Glutamate <=> L-glutamate  (cytoplasm)
   Genes: 767455.3.452.peg

2. ATP:L-glutamate 1-phosphotransferase
   ATP + L-glutamate + H+ <=> ADP + L-Glutamyl 1-phosphate  (cytoplasm)
   Genes: WP_002879986.1 or LDBND_RS02835

3. Glutamine Synthetase, EC 6.3.1.2
   ATP + L-glutamate + Ammonium => ADP + L-glutamine + H+ + phosphate  (cytoplasm)
   Genes: 767455.3.1420_18.peg